Cysteine and methionine metabolism in Clostridium perfringens (strain SM101 / Type A)
Subsystem of Path2Models BMID000000141369, a genome-scale metabolic model of Clostridium perfringens (strain SM101 / Type A). It holds 30 reactions and 37 genes.
The model assigns no subsystems; reactions are grouped by the KEGG pathway of their KEGG reaction, so a group may be only a fragment of its pathway. Arrows are two-way because the pipeline did not curate directions.

1. ATP:L-aspartate 4-phosphotransferase, EC 2.7.2.4
   ATP + L-aspartate(1-) <-> 4-phosphonato-L-aspartic acid(2-) + ADP  (intracellular)
   Genes: CPR_1650 or MetaCyc_GI76_1661_MONOMER

2. L-Aspartate-4-semialdehyde:NADP+ oxidoreductase (phosphorylating), EC 1.2.1.11
   H(+) + 4-phosphonato-L-aspartic acid(2-) + NADPH <-> L-aspartate 4-semialdehyde + NADP(+) + phosphate  (intracellular)
   Genes: CPR_1871 or MetaCyc_GI76_1882_MONOMER

3. L-homoserine:NADP+ oxidoreductase, EC 1.1.1.3
   H(+) + L-aspartate 4-semialdehyde + NADPH <-> L-homoserine zwitterion + NADP(+)  (intracellular)
   Genes: MetaCyc_GI76_1661_MONOMER

4. Methylthioadenosine methylthioribohydrolase, EC 3.2.2.16, 3.2.2.9
   adenine + 5-S-methyl-5-thio-alpha-D-ribofuranose <-> 5'-S-methyl-5'-thioadenosine + H2O  (intracellular)
   Genes: CPR_0066

5. S-adenosylmethioninamine:putrescine 3-aminopropyltransferase, EC 2.5.1.16
   H(+) + spermidine(3+) + 5'-S-methyl-5'-thioadenosine <-> putrescine + S-adenosylmethioninaminium  (intracellular)
   Genes: CPR_0515 or MetaCyc_GI76_532_MONOMER

6. S-adenosyl-L-methionine carboxy-lyase [(5-deoxy-5-adenosyl)(3-aminopropyl)methylsulfonium-forming], EC 4.1.1.50
   H(+) + S-adenosyl-L-methionine <-> CO(2) + S-adenosylmethioninaminium  (intracellular)
   Genes: CPR_0513 or MetaCyc_GI76_530_MONOMER

7. S-adenosylmethioninamine:spermidine 3-aminopropyltransferase, EC 2.5.1.16, 2.5.1.22
   H(+) + 5'-S-methyl-5'-thioadenosine + spermine(4+) <-> spermidine(3+) + S-adenosylmethioninaminium  (intracellular)
   Genes: CPR_0515

8. L-cystathionine L-homocysteine-lyase (deaminating; pyruvate-forming), EC 4.4.1.8
   H2O + L-cystathionine dizwitterion <-> homocysteine zwitterion + NH4(+) + pyruvate  (intracellular)
   Genes: CPR_0165 or MetaCyc_GI76_180_MONOMER

9. 5-Methyltetrahydrofolate:L-homocysteine S-methyltransferase, EC 2.1.1.13, 2.1.1.14
   L-methionine zwitterion + (6S)-5,6,7,8-tetrahydrofolate <-> homocysteine zwitterion + 5-methyltetrahydrofolate(2-)  (intracellular)
   Genes: CPR_1406

10. S-(5-deoxy-D-ribos-5-yl)-L-homocysteine homocysteine-lyase [(4S)-4,5-dihydroxypentan-2,3-dione-forming], EC 4.4.1.21
   homocysteine zwitterion + (S)-4,5-dihydroxypentane-2,3-dione <-> S-(5-deoxy-D-ribos-5-yl)-L-homocysteine zwitterion  (intracellular)
   Genes: CPR_0167 or MetaCyc_GI76_182_MONOMER

11. S-Adenosyl-L-homocysteine homocysteinylribohydrolase, EC 3.2.2.9
   adenine + S-(5-deoxy-D-ribos-5-yl)-L-homocysteine zwitterion <-> S-adenosyl-L-homocysteine + H2O  (intracellular)
   Genes: CPR_0066 or MetaCyc_GI76_69_MONOMER

12. S-Adenosyl-L-methionine:L-homocysteine S-methyltransferase, EC 2.1.1.-, 2.1.1.10
   H(+) + S-adenosyl-L-homocysteine + L-methionine zwitterion <-> homocysteine zwitterion + S-adenosyl-L-methionine  (intracellular)
   Genes: CPR_1406 or MetaCyc_GI76_1419_MONOMER

13. ATP:L-methionine S-adenosyltransferase, EC 2.5.1.6
   H2O + ATP + L-methionine zwitterion <-> diphosphate(3-) + S-adenosyl-L-methionine + phosphate  (intracellular)
   Genes: CPR_2145 or MetaCyc_GI76_2157_MONOMER

14. Trimethylaminoacetate:L-homosysteine S-methyltransferase, EC 2.1.1.5
   homocysteine zwitterion + betaine <-> N,N-dimethylglycine zwitterion + L-methionine zwitterion  (intracellular)
   Genes: CPR_1406

15. 5-Methyltetrahydropteroyltri-L-glutamate:L-homocysteine S-methyltransferase, EC 2.1.1.14
   homocysteine zwitterion + 5-methyltetrahydropteroyltri-L-glutamate(4-) <-> tetrahydropteroyltri-L-glutamate(4-) + L-methionine zwitterion  (intracellular)
   Genes: CPR_1406

16. L-serine hydro-lyase (adding homocysteine; L-cystathionine-forming), EC 4.2.1.22
   H2O + L-cystathionine dizwitterion <-> homocysteine zwitterion + L-serine  (intracellular)
   Genes: MetaCyc_GI76_181_MONOMER

17. acetyl-CoA:L-serine O-acetyltransferase, EC 2.3.1.30
   CoA + O-acetyl-L-serine zwitterion <-> acetyl-CoA(4-) + L-serine  (intracellular)
   Genes: CPR_0457 or CPR_1321 or MetaCyc_GI76_1334_MONOMER

18. L-Serine hydro-lyase, EC 4.3.1.17
   2-aminoacrylic acid + H2O <-> L-serine  (intracellular)
   Genes: CPR_1057 or CPR_1058 or CPR_2642 or CPR_2643

19. L-Cystine L-Cysteine-lyase (deaminating), EC 4.4.1.1, 4.4.1.8
   H2O + L-cystine zwitterion <-> NH4(+) + pyruvate + 3-disulfanyl-L-alanine zwitterion  (intracellular)
   Genes: CPR_0165

20. L-Cysteine hydrogen-sulfide-lyase (deaminating; pyruvate-forming), EC 4.1.99.1, 4.4.1.1, 4.4.1.8
   H2O + L-cysteine zwitterion <-> H(+) + NH4(+) + pyruvate + hydrogen sulfide  (intracellular)
   Genes: CPR_0165

21. O3-acetyl-L-serine:hydrogen-sulfide 2-amino-2-carboxyethyltransferase, EC 2.5.1.47, 2.5.1.49, 2.5.1.65, 4.2.99.8
   acetate + L-cysteine zwitterion <-> O-acetyl-L-serine zwitterion + hydrogen sulfide  (intracellular)
   Genes: CPR_0166 or CPR_1322 or MetaCyc_GI76_181_MONOMER or MetaCyc_GI76_1335_MONOMER

22. O3-Acetyl-L-serine acetate-lyase (adding hydrogen sulfide), EC 2.5.1.47, 2.5.1.48
   H(+) + S-sulfo-L-cysteine + acetate <-> trioxidosulfanidosulfate(1-) + O-acetyl-L-serine zwitterion  (intracellular)
   Genes: MetaCyc_GI76_181_MONOMER or MetaCyc_GI76_1335_MONOMER

23. 3-Mercaptopyruvate:cyanide sulfurtransferase, EC 2.8.1.2
   pyruvate + trioxidosulfanidosulfate(1-) <-> 3-mercaptopyruvate + HSO(3)(-)  (intracellular)
   Genes: CPR_1124

24. L-cysteine:2-oxoglutarate aminotransferase, EC 2.6.1.1
   2-oxoglutarate + L-cysteine zwitterion <-> 3-mercaptopyruvate + glutamate(1-)  (intracellular)
   Genes: CPR_1642

25. 3-Mercaptolactate:NAD+ oxidoreductase, EC 1.1.1.27
   H(+) + NADH(2-) + 3-mercaptopyruvate <-> NAD(+) + 3-Mercaptolactate  (intracellular)
   Genes: CPR_0102

26. L-Cysteine:2-oxoglutarate aminotransferase, EC 2.6.1.1, 2.6.1.3
   2-oxoglutarate + L-cysteine zwitterion <-> 3-mercaptopyruvate + L-glutamate  (intracellular)
   Genes: CPR_1642

27. L-cysteate:2-oxoglutarate aminotransferase, EC 2.6.1.1
   2-oxoglutarate + L-cysteate(1-) <-> 3-sulfonatopyruvate(2-) + L-glutamate  (intracellular)
   Genes: CPR_1642 or MetaCyc_GI76_346_MONOMER or MetaCyc_GI76_721_MONOMER or MetaCyc_GI76_1653_MONOMER or MetaCyc_GI76_1885_MONOMER

28. 3-sulfino-L-alanine:2-oxoglutarate aminotransferase, EC 2.6.1.-, 2.6.1.1
   2-oxoglutarate + 3-sulfino-L-alanine <-> 3-sulfinyl-pyruvate + L-glutamate  (intracellular)
   Genes: CPR_1642

29. L-cystathionine cysteine-lyase (deaminating; 2-oxobutanoate-forming), EC 4.4.1.1
   H2O + L-cystathionine dizwitterion <-> NH4(+) + 2-oxobutanoate + L-cysteine zwitterion  (intracellular)
   Genes: MetaCyc_GI76_180_MONOMER

30. 3-Sulfino-L-alanine 4-carboxy-lyase, EC 4.1.1.12
   H(+) + 3-sulfino-L-alanine <-> L-alanine zwitterion + sulfur dioxide  (intracellular)
   Genes: CPR_0327